# Metabolic pathways - Bacillus velezensis AS43.3 (part 1 of 7)
KEGG pathway bamp01100
Organism: Bacillus velezensis AS43.3 (Prokaryotes > Bacteria > Bacilli > Bacillus)
The steps and any description are KEGG's general ones. This genome's genes are matched to them by orthology.
Class: Pathway map

[Fatty acid biosynthesis, elongation (module M00083, complete in this genome)]
1. Acetyl-[acyl-carrier protein] + Malonyl-[acyl-carrier protein] <=> Acetoacetyl-[acp]. Acetyl-[acyl-carrier protein] + Malonyl-[acyl-carrier protein] <=> Acetoacetyl-[acp] + CO2 + Acyl-carrier protein (R04355, EC 2.3.1.179). Catalysed by 3-oxoacyl-[acyl-carrier-protein] synthase II: B938_02760, B938_03340, B938_03345, B938_05505.
2. Acetoacetyl-[acp] <=> (3R)-3-Hydroxybutanoyl-[acyl-carrier protein]. (3R)-3-Hydroxybutanoyl-[acyl-carrier protein] + NADP+ <=> Acetoacetyl-[acp] + NADPH + H+ (R04533, EC 1.1.1.100). Catalysed by 3-oxoacyl-[acyl-carrier protein] reductase: B938_03350, B938_08170, fabG (B938_08670), dfnC (B938_11390), fabG (B938_13640), B938_15810.
3. (3R)-3-Hydroxybutanoyl-[acyl-carrier protein] <=> But-2-enoyl-[acyl-carrier protein]. (3R)-3-Hydroxybutanoyl-[acyl-carrier protein] <=> But-2-enoyl-[acyl-carrier protein] + H2O (R04428, EC 4.2.1.59). Catalysed by 3-hydroxyacyl-[acyl-carrier-protein] dehydratase: fabZ (B938_03335), fabZ (B938_17220).
4. But-2-enoyl-[acyl-carrier protein] <=> Butyryl-[acp]. Butyryl-[acp] + NAD+ <=> But-2-enoyl-[acyl-carrier protein] + NADH + H+ (R04429, EC 1.3.1.9). Catalysed by enoyl-[acyl-carrier protein] reductase I: B938_05705. Alternatively: Butyryl-[acp] + NADP+ <=> But-2-enoyl-[acyl-carrier protein] + NADPH + H+ (R04430, EC 1.3.1.10, 1.3.1.104). Catalysed by enoyl-[acyl-carrier protein] reductase I: B938_05705; enoyl-[acyl-carrier protein] reductase III: B938_04215.
5. Butyryl-[acp] + Malonyl-[acyl-carrier protein] <=> 3-Oxohexanoyl-[acp]. Butyryl-[acp] + Malonyl-[acyl-carrier protein] <=> 3-Oxohexanoyl-[acp] + CO2 + Acyl-carrier protein (R04952, EC 2.3.1.179). Catalysed by 3-oxoacyl-[acyl-carrier-protein] synthase II: B938_02760, B938_03340, B938_03345, B938_05505.
6. 3-Oxohexanoyl-[acp] <=> (3R)-3-Hydroxyhexanoyl-[acyl-carrier protein]. (3R)-3-Hydroxyhexanoyl-[acyl-carrier protein] + NADP+ <=> 3-Oxohexanoyl-[acp] + NADPH + H+ (R04953, EC 1.1.1.100). Catalysed by 3-oxoacyl-[acyl-carrier protein] reductase: B938_03350, B938_08170, fabG, dfnC, B938_15810.
7. (3R)-3-Hydroxyhexanoyl-[acyl-carrier protein] <=> trans-Hex-2-enoyl-[acp]. (3R)-3-Hydroxyhexanoyl-[acyl-carrier protein] <=> trans-Hex-2-enoyl-[acp] + H2O (R04954, EC 4.2.1.59). Catalysed by 3-hydroxyacyl-[acyl-carrier-protein] dehydratase: fabZ.
8. trans-Hex-2-enoyl-[acp] <=> Hexanoyl-[acp]. Hexanoyl-[acp] + NAD+ <=> trans-Hex-2-enoyl-[acp] + NADH + H+ (R04955, EC 1.3.1.9). Catalysed by enoyl-[acyl-carrier protein] reductase I: B938_05705. Alternatively: Hexanoyl-[acp] + NADP+ <=> trans-Hex-2-enoyl-[acp] + NADPH + H+ (R04956, EC 1.3.1.10, 1.3.1.104). Catalysed by enoyl-[acyl-carrier protein] reductase I: B938_05705; enoyl-[acyl-carrier protein] reductase III: B938_04215.
9. Hexanoyl-[acp] + Malonyl-[acyl-carrier protein] <=> 3-Oxooctanoyl-[acp]. Hexanoyl-[acp] + Malonyl-[acyl-carrier protein] <=> 3-Oxooctanoyl-[acp] + CO2 + Acyl-carrier protein (R04957, EC 2.3.1.179). Catalysed by 3-oxoacyl-[acyl-carrier-protein] synthase II: B938_02760, B938_03340, B938_03345, B938_05505.
10. 3-Oxooctanoyl-[acp] <=> (3R)-3-Hydroxyoctanoyl-[acyl-carrier protein]. (3R)-3-Hydroxyoctanoyl-[acyl-carrier protein] + NADP+ <=> 3-Oxooctanoyl-[acp] + NADPH + H+ (R04536, EC 1.1.1.100). Catalysed by 3-oxoacyl-[acyl-carrier protein] reductase: B938_03350, B938_08170, fabG, dfnC, B938_15810.
11. (3R)-3-Hydroxyoctanoyl-[acyl-carrier protein] <=> trans-Oct-2-enoyl-[acp]. (3R)-3-Hydroxyoctanoyl-[acyl-carrier protein] <=> trans-Oct-2-enoyl-[acp] + H2O (R04537, EC 4.2.1.59). Catalysed by 3-hydroxyacyl-[acyl-carrier-protein] dehydratase: fabZ.
12. trans-Oct-2-enoyl-[acp] <=> Octanoyl-[acp]. Octanoyl-[acp] + NAD+ <=> trans-Oct-2-enoyl-[acp] + NADH + H+ (R04958, EC 1.3.1.9). Catalysed by enoyl-[acyl-carrier protein] reductase I: B938_05705. Alternatively: Octanoyl-[acp] + NADP+ <=> trans-Oct-2-enoyl-[acp] + NADPH + H+ (R04959, EC 1.3.1.10, 1.3.1.104). Catalysed by enoyl-[acyl-carrier protein] reductase I: B938_05705; enoyl-[acyl-carrier protein] reductase III: B938_04215.
13. Octanoyl-[acp] + Malonyl-[acyl-carrier protein] <=> 3-Oxodecanoyl-[acp]. Octanoyl-[acp] + Malonyl-[acyl-carrier protein] <=> 3-Oxodecanoyl-[acp] + CO2 + Acyl-carrier protein (R04960, EC 2.3.1.179). Catalysed by 3-oxoacyl-[acyl-carrier-protein] synthase II: B938_02760, B938_03340, B938_03345, B938_05505.
14. 3-Oxodecanoyl-[acp] <=> (3R)-3-Hydroxydecanoyl-[acyl-carrier protein]. (3R)-3-Hydroxydecanoyl-[acyl-carrier protein] + NADP+ <=> 3-Oxodecanoyl-[acp] + NADPH (R04534, EC 1.1.1.100). Catalysed by 3-oxoacyl-[acyl-carrier protein] reductase: B938_03350, B938_08170, fabG, dfnC, B938_15810.
15. (3R)-3-Hydroxydecanoyl-[acyl-carrier protein] <=> trans-Dec-2-enoyl-[acp]. (3R)-3-Hydroxydecanoyl-[acyl-carrier protein] <=> trans-Dec-2-enoyl-[acp] + H2O (R04535, EC 4.2.1.59). Catalysed by 3-hydroxyacyl-[acyl-carrier-protein] dehydratase: fabZ.
16. trans-Dec-2-enoyl-[acp] <=> Decanoyl-[acp]. Decanoyl-[acp] + NAD+ <=> trans-Dec-2-enoyl-[acp] + NADH + H+ (R04961, EC 1.3.1.9). Catalysed by enoyl-[acyl-carrier protein] reductase I: B938_05705. Alternatively: Decanoyl-[acp] + NADP+ <=> trans-Dec-2-enoyl-[acp] + NADPH + H+ (R04962, EC 1.3.1.10, 1.3.1.104). Catalysed by enoyl-[acyl-carrier protein] reductase I: B938_05705; enoyl-[acyl-carrier protein] reductase III: B938_04215.
17. Decanoyl-[acp] + Malonyl-[acyl-carrier protein] <=> 3-Oxododecanoyl-[acp]. Decanoyl-[acp] + Malonyl-[acyl-carrier protein] <=> 3-Oxododecanoyl-[acp] + CO2 + Acyl-carrier protein (R04963, EC 2.3.1.179). Catalysed by 3-oxoacyl-[acyl-carrier-protein] synthase II: B938_02760, B938_03340, B938_03345, B938_05505.
18. 3-Oxododecanoyl-[acp] <=> (3R)-3-Hydroxydodecanoyl-[acyl-carrier protein]. (3R)-3-Hydroxydodecanoyl-[acyl-carrier protein] + NADP+ <=> 3-Oxododecanoyl-[acp] + NADPH + H+ (R04964, EC 1.1.1.100). Catalysed by 3-oxoacyl-[acyl-carrier protein] reductase: B938_03350, B938_08170, fabG, dfnC, B938_15810.
19. (3R)-3-Hydroxydodecanoyl-[acyl-carrier protein] <=> trans-Dodec-2-enoyl-[acp]. (3R)-3-Hydroxydodecanoyl-[acyl-carrier protein] <=> trans-Dodec-2-enoyl-[acp] + H2O (R04965, EC 4.2.1.59). Catalysed by 3-hydroxyacyl-[acyl-carrier-protein] dehydratase: fabZ.
20. trans-Dodec-2-enoyl-[acp] <=> Dodecanoyl-[acyl-carrier protein]. Dodecanoyl-[acyl-carrier protein] + NAD+ <=> trans-Dodec-2-enoyl-[acp] + NADH + H+ (R04724, EC 1.3.1.9). Catalysed by enoyl-[acyl-carrier protein] reductase I: B938_05705. Alternatively: Dodecanoyl-[acyl-carrier protein] + NADP+ <=> trans-Dodec-2-enoyl-[acp] + NADPH + H+ (R04725, EC 1.3.1.10, 1.3.1.104). Catalysed by enoyl-[acyl-carrier protein] reductase I: B938_05705; enoyl-[acyl-carrier protein] reductase III: B938_04215.
21. Dodecanoyl-[acyl-carrier protein] + Malonyl-[acyl-carrier protein] <=> 3-Oxotetradecanoyl-[acp]. Dodecanoyl-[acyl-carrier protein] + Malonyl-[acyl-carrier protein] <=> 3-Oxotetradecanoyl-[acp] + CO2 + Acyl-carrier protein (R04726, EC 2.3.1.179). Catalysed by 3-oxoacyl-[acyl-carrier-protein] synthase II: B938_02760, B938_03340, B938_03345, B938_05505.
22. 3-Oxotetradecanoyl-[acp] <=> (3R)-3-Hydroxytetradecanoyl-[acyl-carrier protein]. (3R)-3-Hydroxytetradecanoyl-[acyl-carrier protein] + NADP+ <=> 3-Oxotetradecanoyl-[acp] + NADPH + H+ (R04566, EC 1.1.1.100). Catalysed by 3-oxoacyl-[acyl-carrier protein] reductase: B938_03350, B938_08170, fabG, dfnC, B938_15810.
23. (3R)-3-Hydroxytetradecanoyl-[acyl-carrier protein] <=> trans-Tetradec-2-enoyl-[acp]. (3R)-3-Hydroxytetradecanoyl-[acyl-carrier protein] <=> trans-Tetradec-2-enoyl-[acp] + H2O (R04568, EC 4.2.1.59). Catalysed by 3-hydroxyacyl-[acyl-carrier-protein] dehydratase: fabZ.
24. trans-Tetradec-2-enoyl-[acp] <=> Tetradecanoyl-[acp]. Tetradecanoyl-[acp] + NAD+ <=> trans-Tetradec-2-enoyl-[acp] + NADH + H+ (R04966, EC 1.3.1.9). Catalysed by enoyl-[acyl-carrier protein] reductase I: B938_05705. Alternatively: Tetradecanoyl-[acp] + NADP+ <=> trans-Tetradec-2-enoyl-[acp] + NADPH + H+ (R04967, EC 1.3.1.10, 1.3.1.104). Catalysed by enoyl-[acyl-carrier protein] reductase I: B938_05705; enoyl-[acyl-carrier protein] reductase III: B938_04215.
25. Tetradecanoyl-[acp] + Malonyl-[acyl-carrier protein] <=> 3-Oxohexadecanoyl-[acp]. Tetradecanoyl-[acp] + Malonyl-[acyl-carrier protein] <=> 3-Oxohexadecanoyl-[acp] + CO2 + Acyl-carrier protein (R04968, EC 2.3.1.179). Catalysed by 3-oxoacyl-[acyl-carrier-protein] synthase II: B938_02760, B938_03340, B938_03345, B938_05505.
26. 3-Oxohexadecanoyl-[acp] <=> (3R)-3-Hydroxypalmitoyl-[acyl-carrier protein]. (3R)-3-Hydroxypalmitoyl-[acyl-carrier protein] + NADP+ <=> 3-Oxohexadecanoyl-[acp] + NADPH + H+ (R04543, EC 1.1.1.100). Catalysed by 3-oxoacyl-[acyl-carrier protein] reductase: B938_03350, B938_08170, fabG, dfnC, B938_15810.
27. (3R)-3-Hydroxypalmitoyl-[acyl-carrier protein] <=> trans-Hexadec-2-enoyl-[acp]. (3R)-3-Hydroxypalmitoyl-[acyl-carrier protein] <=> trans-Hexadec-2-enoyl-[acp] + H2O (R04544, EC 4.2.1.59). Catalysed by 3-hydroxyacyl-[acyl-carrier-protein] dehydratase: fabZ.
28. trans-Hexadec-2-enoyl-[acp] <=> Hexadecanoyl-[acp]. Hexadecanoyl-[acp] + NAD+ <=> trans-Hexadec-2-enoyl-[acp] + NADH + H+ (R04969, EC 1.3.1.9). Catalysed by enoyl-[acyl-carrier protein] reductase I: B938_05705. Alternatively: Hexadecanoyl-[acp] + NADP+ <=> trans-Hexadec-2-enoyl-[acp] + NADPH + H+ (R04970, EC 1.3.1.10, 1.3.1.104). Catalysed by enoyl-[acyl-carrier protein] reductase I: B938_05705; enoyl-[acyl-carrier protein] reductase III: B938_04215.

[Tetrahydrofolate biosynthesis, GTP => THF (module M00126, complete in this genome)]
1. GTP <=> Formamidopyrimidine nucleoside triphosphate. GTP + H2O <=> Formamidopyrimidine nucleoside triphosphate (R00428, EC 3.5.4.16). Catalysed by GTP cyclohydrolase IA: folE (B938_10815).
2. Formamidopyrimidine nucleoside triphosphate <=> 2,5-Diaminopyrimidine nucleoside triphosphate. Formamidopyrimidine nucleoside triphosphate + H2O <=> 2,5-Diaminopyrimidine nucleoside triphosphate + Formate (R05046, EC 3.5.4.16). Catalysed by GTP cyclohydrolase IA: folE.
3. 2,5-Diaminopyrimidine nucleoside triphosphate <=> 2,5-Diamino-6-(5'-triphosphoryl-3',4'-trihydroxy-2'-oxopentyl)-amino-4-oxopyrimidine (R05048, EC 3.5.4.16). Catalysed by GTP cyclohydrolase IA: folE.
4. 2,5-Diamino-6-(5'-triphosphoryl-3',4'-trihydroxy-2'-oxopentyl)-amino-4-oxopyrimidine <=> 7,8-Dihydroneopterin 3'-triphosphate. 7,8-Dihydroneopterin 3'-triphosphate + H2O <=> 2,5-Diamino-6-(5'-triphosphoryl-3',4'-trihydroxy-2'-oxopentyl)-amino-4-oxopyrimidine (R04639, EC 3.5.4.16). Catalysed by GTP cyclohydrolase IA: folE.
5. 7,8-Dihydroneopterin 3'-triphosphate <=> Dihydroneopterin phosphate. Reaction R04638. No gene is listed for this step.
6. Dihydroneopterin phosphate <=> 7,8-Dihydroneopterin. Reaction R04621. No gene is listed for this step.
- Alternative to steps 5-6: 7,8-Dihydroneopterin 3'-triphosphate <=> 7,8-Dihydroneopterin. 7,8-Dihydroneopterin 3'-triphosphate + 3 H2O <=> 7,8-Dihydroneopterin + 3 Orthophosphate (R04620, EC 3.1.3.1). Catalysed by alkaline phosphatase: B938_04620; alkaline phosphatase D: B938_01215.
7. 7,8-Dihydroneopterin <=> 6-(Hydroxymethyl)-7,8-dihydropterin. 7,8-Dihydroneopterin <=> Glycolaldehyde + 6-(Hydroxymethyl)-7,8-dihydropterin (R03504, EC 4.1.2.25). Catalysed by 7,8-dihydroneopterin aldolase/epimerase/oxygenase: B938_00405.
8. 6-(Hydroxymethyl)-7,8-dihydropterin <=> 6-Hydroxymethyl-7,8-dihydropterin diphosphate. ATP + 6-(Hydroxymethyl)-7,8-dihydropterin <=> AMP + 6-Hydroxymethyl-7,8-dihydropterin diphosphate (R03503, EC 2.7.6.3). Catalysed by 2-amino-4-hydroxy-6-hydroxymethyldihydropteridine diphosphokinase: B938_00410.
9. From the product of step 7: 6-(Hydroxymethyl)-7,8-dihydropterin <=> Dihydropteroate. 6-(Hydroxymethyl)-7,8-dihydropterin + 4-Aminobenzoate <=> Dihydropteroate + H2O (R03066, EC 2.5.1.15). Catalysed by dihydropteroate synthase: B938_00400.
10. From the product of step 8: 6-Hydroxymethyl-7,8-dihydropterin diphosphate <=> Dihydropteroate. 6-Hydroxymethyl-7,8-dihydropterin diphosphate + 4-Aminobenzoate <=> Diphosphate + Dihydropteroate (R03067, EC 2.5.1.15). Catalysed by dihydropteroate synthase: B938_00400.
11. Dihydropteroate <=> Dihydrofolate. ATP + Dihydropteroate + L-Glutamate <=> ADP + Orthophosphate + Dihydrofolate (R02237, EC 6.3.2.12, 6.3.2.17). Catalysed by dihydrofolate synthase / folylpolyglutamate synthase: B938_12990.
12. Dihydrofolate <=> Tetrahydrofolate. Tetrahydrofolate + NAD+ <=> Dihydrofolate + NADH + H+ (R00936, EC 1.5.1.3). Catalysed by dihydrofolate reductase: B938_10315. Alternatively: Tetrahydrofolate + NADP+ <=> Dihydrofolate + NADPH + H+ (R00939, EC 1.5.1.3). Catalysed by dihydrofolate reductase: B938_10315.

[De novo purine biosynthesis, PRPP + glutamine => IMP (module M00048, complete in this genome)]
1. 5-Phospho-alpha-D-ribose 1-diphosphate + L-Glutamine <=> 5-Phosphoribosylamine. 5-Phosphoribosylamine + Diphosphate + L-Glutamate <=> L-Glutamine + 5-Phospho-alpha-D-ribose 1-diphosphate + H2O (R01072, EC 2.4.2.14). Catalysed by amidophosphoribosyltransferase: B938_03195.
2. 5-Phosphoribosylamine <=> 5'-Phosphoribosylglycinamide. ATP + 5-Phosphoribosylamine + Glycine <=> ADP + Orthophosphate + 5'-Phosphoribosylglycinamide (R04144, EC 6.3.4.13). Catalysed by phosphoribosylamine---glycine ligase: B938_03215.
3. 5'-Phosphoribosylglycinamide <=> 5'-Phosphoribosyl-N-formylglycinamide. 10-Formyltetrahydrofolate + 5'-Phosphoribosylglycinamide <=> Tetrahydrofolate + 5'-Phosphoribosyl-N-formylglycinamide (R04325, EC 2.1.2.2). Catalysed by phosphoribosylglycinamide formyltransferase 1: purN (B938_03205). Alternatively: Formate + ATP + 5'-Phosphoribosylglycinamide <=> ADP + Orthophosphate + 5'-Phosphoribosyl-N-formylglycinamide (R06974, EC 6.3.1.21). Catalysed by phosphoribosylglycinamide formyltransferase 2: purT (B938_01095).
4. 5'-Phosphoribosyl-N-formylglycinamide <=> 2-(Formamido)-N1-(5'-phosphoribosyl)acetamidine. ATP + 5'-Phosphoribosyl-N-formylglycinamide + L-Glutamine + H2O <=> ADP + Orthophosphate + 2-(Formamido)-N1-(5'-phosphoribosyl)acetamidine + L-Glutamate (R04463, EC 6.3.5.3). Catalysed by phosphoribosylformylglycinamidine synthase subunit PurS: B938_03180; phosphoribosylformylglycinamidine synthase subunit PurQ / glutaminase: B938_03185; phosphoribosylformylglycinamidine synthase subunit PurL: B938_03190.
5. 2-(Formamido)-N1-(5'-phosphoribosyl)acetamidine <=> Aminoimidazole ribotide. ATP + 2-(Formamido)-N1-(5'-phosphoribosyl)acetamidine <=> ADP + Orthophosphate + Aminoimidazole ribotide (R04208, EC 6.3.3.1). Catalysed by phosphoribosylformylglycinamidine cyclo-ligase: B938_03200.
6. Aminoimidazole ribotide <=> 5-Carboxyamino-1-(5-phospho-D-ribosyl)imidazole. ATP + Aminoimidazole ribotide + HCO3- <=> ADP + Orthophosphate + 5-Carboxyamino-1-(5-phospho-D-ribosyl)imidazole (R07404, EC 6.3.4.18). Catalysed by 5-(carboxyamino)imidazole ribonucleotide synthase: B938_03165.
7. 5-Carboxyamino-1-(5-phospho-D-ribosyl)imidazole <=> 1-(5-Phospho-D-ribosyl)-5-amino-4-imidazolecarboxylate (R07405, EC 5.4.99.18). Catalysed by 5-(carboxyamino)imidazole ribonucleotide mutase: B938_03160.
8. 1-(5-Phospho-D-ribosyl)-5-amino-4-imidazolecarboxylate <=> 1-(5'-Phosphoribosyl)-5-amino-4-(N-succinocarboxamide)-imidazole. ATP + 1-(5-Phospho-D-ribosyl)-5-amino-4-imidazolecarboxylate + L-Aspartate <=> ADP + Orthophosphate + 1-(5'-Phosphoribosyl)-5-amino-4-(N-succinocarboxamide)-imidazole (R04591, EC 6.3.2.6). Catalysed by phosphoribosylaminoimidazole-succinocarboxamide synthase: B938_03175.
9. 1-(5'-Phosphoribosyl)-5-amino-4-(N-succinocarboxamide)-imidazole <=> 1-(5'-Phosphoribosyl)-5-amino-4-imidazolecarboxamide. 1-(5'-Phosphoribosyl)-5-amino-4-(N-succinocarboxamide)-imidazole <=> Fumarate + 1-(5'-Phosphoribosyl)-5-amino-4-imidazolecarboxamide (R04559, EC 4.3.2.2). Catalysed by adenylosuccinate lyase: B938_03170.
10. 1-(5'-Phosphoribosyl)-5-amino-4-imidazolecarboxamide <=> 1-(5'-Phosphoribosyl)-5-formamido-4-imidazolecarboxamide. 10-Formyltetrahydrofolate + 1-(5'-Phosphoribosyl)-5-amino-4-imidazolecarboxamide <=> Tetrahydrofolate + 1-(5'-Phosphoribosyl)-5-formamido-4-imidazolecarboxamide (R04560, EC 2.1.2.3). Catalysed by phosphoribosylaminoimidazolecarboxamide formyltransferase / IMP cyclohydrolase: purH (B938_03210).
11. 1-(5'-Phosphoribosyl)-5-formamido-4-imidazolecarboxamide <=> IMP. IMP + H2O <=> 1-(5'-Phosphoribosyl)-5-formamido-4-imidazolecarboxamide (R01127, EC 3.5.4.10). Catalysed by phosphoribosylaminoimidazolecarboxamide formyltransferase / IMP cyclohydrolase: purH.

[Pentose phosphate pathway (Pentose phosphate cycle) (module M00004, complete in this genome)]
1. beta-D-Glucose 6-phosphate <=> D-Glucono-1,5-lactone 6-phosphate. beta-D-Glucose 6-phosphate + NADP+ <=> D-Glucono-1,5-lactone 6-phosphate + NADPH + H+ (R02736, EC 1.1.1.363, 1.1.1.49). Catalysed by glucose-6-phosphate 1-dehydrogenase: B938_11450. Alternatively: beta-D-Glucose 6-phosphate + NAD+ <=> D-Glucono-1,5-lactone 6-phosphate + NADH + H+ (R10907, EC 1.1.1.363). Catalysed by glucose-6-phosphate 1-dehydrogenase: B938_11450.
2. D-Glucono-1,5-lactone 6-phosphate <=> 6-Phospho-D-gluconate. D-Glucono-1,5-lactone 6-phosphate + H2O <=> 6-Phospho-D-gluconate (R02035, EC 3.1.1.31). Catalysed by 6-phosphogluconolactonase: B938_06675.
3. 6-Phospho-D-gluconate <=> D-Ribulose 5-phosphate. 6-Phospho-D-gluconate + NADP+ <=> D-Ribulose 5-phosphate + CO2 + NADPH + H+ (R01528, EC 1.1.1.44). Catalysed by 6-phosphogluconate dehydrogenase: B938_11455. Alternatively: 6-Phospho-D-gluconate + NAD+ <=> D-Ribulose 5-phosphate + CO2 + NADH + H+ (R10221, EC 1.1.1.343). Catalysed by 6-phosphogluconate dehydrogenase: B938_11455.
4. D-Ribulose 5-phosphate <=> D-Xylulose 5-phosphate (R01529, EC 5.1.3.1). Catalysed by ribulose-phosphate 3-epimerase: B938_08110.
5. From the product of step 3: D-Ribulose 5-phosphate <=> D-Ribose 5-phosphate. D-Ribose 5-phosphate <=> D-Ribulose 5-phosphate (R01056, EC 5.3.1.6). Catalysed by ribose 5-phosphate isomerase B: B938_17490.
6. D-Ribose 5-phosphate + D-Xylulose 5-phosphate <=> Sedoheptulose 7-phosphate + D-Glyceraldehyde 3-phosphate. Sedoheptulose 7-phosphate + D-Glyceraldehyde 3-phosphate <=> D-Ribose 5-phosphate + D-Xylulose 5-phosphate (R01641, EC 2.2.1.1). Catalysed by transketolase: B938_09160.
7. Sedoheptulose 7-phosphate + D-Glyceraldehyde 3-phosphate <=> D-Erythrose 4-phosphate + D-Fructose 6-phosphate (R08575, EC 2.2.1.2). Catalysed by transaldolase: B938_17585.
8. D-Erythrose 4-phosphate + D-Xylulose 5-phosphate <=> D-Fructose 6-phosphate + D-Glyceraldehyde 3-phosphate. D-Fructose 6-phosphate + D-Glyceraldehyde 3-phosphate <=> D-Erythrose 4-phosphate + D-Xylulose 5-phosphate (R01067, EC 2.2.1.1). Catalysed by transketolase: B938_09160.
9. D-Fructose 6-phosphate <=> alpha-D-Glucose 6-phosphate. alpha-D-Glucose 6-phosphate <=> D-Fructose 6-phosphate (R13199, EC 5.3.1.9). Catalysed by glucose-6-phosphate isomerase: pgi (B938_14535).
10. alpha-D-Glucose 6-phosphate <=> beta-D-Glucose 6-phosphate (R02739, EC 5.3.1.9). Catalysed by glucose-6-phosphate isomerase: pgi.

[Citrate cycle (TCA cycle, Krebs cycle) (module M00009, complete in this genome)]
1. Acetyl-CoA + Oxaloacetate <=> Citrate. Citrate + CoA <=> Acetyl-CoA + H2O + Oxaloacetate (R00351, EC 2.3.3.1, 2.3.3.5). Catalysed by citrate synthase: B938_04635, B938_11585; 2-methylcitrate synthase: B938_13540.
2. Citrate <=> Isocitrate. Citrate <=> cis-Aconitate + H2O (R01325, EC 4.2.1.3). Catalysed by aconitate hydratase A / 2-methylisocitrate dehydratase: B938_09215. Then: Isocitrate <=> cis-Aconitate + H2O (R01900, EC 4.2.1.3). Catalysed by aconitate hydratase A / 2-methylisocitrate dehydratase: B938_09215. Alternatively: Citrate <=> Isocitrate (R01324, EC 4.2.1.3). Catalysed by aconitate hydratase A / 2-methylisocitrate dehydratase: B938_09215.
3. Isocitrate <=> 2-Oxoglutarate. Isocitrate + NADP+ <=> Oxalosuccinate + NADPH + H+ (R01899, EC 1.1.1.42). Catalysed by isocitrate dehydrogenase: B938_13535. Then: Oxalosuccinate <=> 2-Oxoglutarate + CO2 (R00268, EC 1.1.1.42). Catalysed by isocitrate dehydrogenase: B938_13535. Alternatively: Isocitrate + NADP+ <=> 2-Oxoglutarate + CO2 + NADPH + H+ (R00267, EC 1.1.1.42). Catalysed by isocitrate dehydrogenase: B938_13535.
4. 2-Oxoglutarate + Enzyme N6-(lipoyl)lysine => [Dihydrolipoyllysine-residue succinyltransferase] S-succinyldihydrolipoyllysine. 2-Oxoglutarate + Thiamin diphosphate <=> 3-Carboxy-1-hydroxypropyl-ThPP + CO2 (R00621, EC 1.2.4.2). Catalysed by 2-oxoglutarate dehydrogenase E1 component: sucA (B938_09900). Then: 3-Carboxy-1-hydroxypropyl-ThPP + Enzyme N6-(lipoyl)lysine <=> [Dihydrolipoyllysine-residue succinyltransferase] S-succinyldihydrolipoyllysine + Thiamin diphosphate (R03316, EC 1.2.4.2). Catalysed by 2-oxoglutarate dehydrogenase E1 component: sucA. Alternatively: 2-Oxoglutarate + Enzyme N6-(lipoyl)lysine <=> [Dihydrolipoyllysine-residue succinyltransferase] S-succinyldihydrolipoyllysine + CO2 (R01700, EC 1.2.4.2). Catalysed by 2-oxoglutarate dehydrogenase E1 component: sucA.
5. [Dihydrolipoyllysine-residue succinyltransferase] S-succinyldihydrolipoyllysine => Succinyl-CoA + Enzyme N6-(dihydrolipoyl)lysine. Succinyl-CoA + Enzyme N6-(dihydrolipoyl)lysine <=> CoA + [Dihydrolipoyllysine-residue succinyltransferase] S-succinyldihydrolipoyllysine (R02570, EC 2.3.1.61). Catalysed by 2-oxoglutarate dehydrogenase E2 component (dihydrolipoamide succinyltransferase): B938_09895.
6. Enzyme N6-(dihydrolipoyl)lysine <=> Enzyme N6-(lipoyl)lysine. Enzyme N6-(dihydrolipoyl)lysine + NAD+ <=> Enzyme N6-(lipoyl)lysine + NADH + H+ (R07618, EC 1.8.1.4). Catalysed by dihydrolipoyl dehydrogenase: acoL (B938_04000), B938_07525, B938_11545.
7. Succinyl-CoA <=> Succinate. ATP + Succinate + CoA <=> ADP + Orthophosphate + Succinyl-CoA (R00405, EC 6.2.1.5). Catalysed by succinyl-CoA synthetase alpha subunit: B938_08270; succinyl-CoA synthetase beta subunit: sucC (B938_08265).
8. Succinate <=> Fumarate. Quinone + Succinate <=> Hydroquinone + Fumarate (R02164, EC 1.3.5.1). Catalysed by succinate dehydrogenase flavoprotein subunit: sdhA (B938_13180); succinate dehydrogenase iron-sulfur subunit: sdhB (B938_13175); succinate dehydrogenase cytochrome b subunit: B938_13185.
9. Fumarate <=> (S)-Malate. (S)-Malate <=> Fumarate + H2O (R01082, EC 4.2.1.2). Catalysed by fumarate hydratase, class II: fumC (B938_15440).
10. (S)-Malate <=> Oxaloacetate. (S)-Malate + NAD+ <=> Oxaloacetate + NADH + H+ (R00342, EC 1.1.1.37). Catalysed by malate dehydrogenase: B938_13530.

[Valine/isoleucine biosynthesis, pyruvate => valine / 2-oxobutanoate => isoleucine (module M00019, complete in this genome)]
1. Pyruvate <=> (S)-2-Acetolactate. (S)-2-Acetolactate + CO2 <=> 2 Pyruvate (R00226, EC 2.2.1.6). Catalysed by acetolactate synthase I/II/III large subunit: B938_13110, B938_17045; acetolactate synthase I/III small subunit: ilvH (B938_13105).
2. (S)-2-Acetolactate <=> 3-Hydroxy-3-methyl-2-oxobutanoic acid (R05071, EC 1.1.1.86). Catalysed by ketol-acid reductoisomerase: B938_13100.
3. 3-Hydroxy-3-methyl-2-oxobutanoic acid => (R)-2,3-Dihydroxy-3-methylbutanoate. (R)-2,3-Dihydroxy-3-methylbutanoate + NADP+ <=> 3-Hydroxy-3-methyl-2-oxobutanoic acid + NADPH + H+ (R04440, EC 1.1.1.86). Catalysed by ketol-acid reductoisomerase: B938_13100.
- Alternative to steps 2-3: (S)-2-Acetolactate => (R)-2,3-Dihydroxy-3-methylbutanoate. (R)-2,3-Dihydroxy-3-methylbutanoate + NADP+ <=> (S)-2-Acetolactate + NADPH + H+ (R04439, EC 1.1.1.86). Catalysed by ketol-acid reductoisomerase: B938_13100.
4. (R)-2,3-Dihydroxy-3-methylbutanoate <=> 3-Methyl-2-oxobutanoic acid. (R)-2,3-Dihydroxy-3-methylbutanoate <=> 3-Methyl-2-oxobutanoic acid + H2O (R04441, EC 4.2.1.9). Catalysed by dihydroxy-acid dehydratase: B938_10340.
5. 3-Methyl-2-oxobutanoic acid <=> L-Valine. L-Valine + 2-Oxoglutarate <=> 3-Methyl-2-oxobutanoic acid + L-Glutamate (R01214, EC 2.6.1.42). Catalysed by branched-chain amino acid aminotransferase: B938_01130, B938_18315.
6. New starting compound: 2-Oxobutanoate <=> (S)-2-Aceto-2-hydroxybutanoate. Pyruvate + 2-Oxobutanoate <=> (S)-2-Aceto-2-hydroxybutanoate + CO2 (R08648, EC 2.2.1.6). Catalysed by acetolactate synthase I/II/III large subunit: B938_13110, B938_17045; acetolactate synthase I/III small subunit: ilvH.
7. (S)-2-Aceto-2-hydroxybutanoate <=> (R)-3-Hydroxy-3-methyl-2-oxopentanoate (R05069, EC 1.1.1.86). Catalysed by ketol-acid reductoisomerase: B938_13100.
8. (R)-3-Hydroxy-3-methyl-2-oxopentanoate => (R)-2,3-Dihydroxy-3-methylpentanoate. (R)-2,3-Dihydroxy-3-methylpentanoate + NADP+ <=> (R)-3-Hydroxy-3-methyl-2-oxopentanoate + NADPH + H+ (R05068, EC 1.1.1.86). Catalysed by ketol-acid reductoisomerase: B938_13100.
9. (R)-2,3-Dihydroxy-3-methylpentanoate <=> (S)-3-Methyl-2-oxopentanoic acid. (R)-2,3-Dihydroxy-3-methylpentanoate <=> (S)-3-Methyl-2-oxopentanoic acid + H2O (R05070, EC 4.2.1.9). Catalysed by dihydroxy-acid dehydratase: B938_10340.
10. (S)-3-Methyl-2-oxopentanoic acid <=> L-Isoleucine. L-Isoleucine + 2-Oxoglutarate <=> (S)-3-Methyl-2-oxopentanoic acid + L-Glutamate (R02199, EC 2.6.1.42). Catalysed by branched-chain amino acid aminotransferase: B938_01130, B938_18315.

[Methionine salvage pathway (module M00034, complete in this genome)]
1. L-Methionine <=> S-Adenosyl-L-methionine. Orthophosphate + Diphosphate + S-Adenosyl-L-methionine <=> ATP + L-Methionine + H2O (R00177, EC 2.5.1.6). Catalysed by S-adenosylmethionine synthetase: B938_14220.
2. S-Adenosyl-L-methionine <=> S-Adenosylmethioninamine. S-Adenosyl-L-methionine + H+ <=> S-Adenosylmethioninamine + CO2 (R00178, EC 4.1.1.50). Catalysed by S-adenosylmethionine decarboxylase: B938_13470.
3. S-Adenosylmethioninamine <=> 5'-Methylthioadenosine. S-Adenosylmethioninamine + Putrescine <=> 5'-Methylthioadenosine + Spermidine (R01920, EC 2.5.1.16). Catalysed by spermidine synthase: B938_17770.
4. 5'-Methylthioadenosine <=> 5-Methylthio-D-ribose. 5'-Methylthioadenosine + H2O <=> Adenine + 5-Methylthio-D-ribose (R01401, EC 3.2.2.9). Catalysed by adenosylhomocysteine nucleosidase: B938_12595.
5. 5-Methylthio-D-ribose <=> S-Methyl-5-thio-D-ribose 1-phosphate. ATP + 5-Methylthio-D-ribose <=> ADP + S-Methyl-5-thio-D-ribose 1-phosphate (R04143, EC 2.7.1.100). Catalysed by 5-methylthioribose kinase: mtnK (B938_06940).
- Alternative to steps 4-5: 5'-Methylthioadenosine <=> S-Methyl-5-thio-D-ribose 1-phosphate. 5'-Methylthioadenosine + Orthophosphate <=> Adenine + S-Methyl-5-thio-D-ribose 1-phosphate (R01402, EC 2.4.2.28). Catalysed by purine-nucleoside/S-methyl-5'-thioadenosine phosphorylase / adenosine deaminase: B938_07890.
6. S-Methyl-5-thio-D-ribose 1-phosphate <=> S-Methyl-5-thio-D-ribulose 1-phosphate (R04420, EC 5.3.1.23). Catalysed by methylthioribose-1-phosphate isomerase: mtnA (B938_06935).
7. S-Methyl-5-thio-D-ribulose 1-phosphate <=> 2,3-Diketo-5-methylthiopentyl-1-phosphate. S-Methyl-5-thio-D-ribulose 1-phosphate <=> 2,3-Diketo-5-methylthiopentyl-1-phosphate + H2O (R07392, EC 4.2.1.109). Catalysed by methylthioribulose-1-phosphate dehydratase: B938_06965.
8. 2,3-Diketo-5-methylthiopentyl-1-phosphate <=> 2-Hydroxy-3-keto-5-methylthiopentenyl-1-phosphate (R07393, EC 5.3.2.5). Catalysed by 2,3-diketo-5-methylthiopentyl-1-phosphate enolase: mtnW (B938_06955).
9. 2-Hydroxy-3-keto-5-methylthiopentenyl-1-phosphate <=> 1,2-Dihydroxy-5-(methylthio)pent-1-en-3-one. 2-Hydroxy-3-keto-5-methylthiopentenyl-1-phosphate + H2O <=> 1,2-Dihydroxy-5-(methylthio)pent-1-en-3-one + Orthophosphate (R07394, EC 3.1.3.87). Catalysed by 2-hydroxy-3-keto-5-methylthiopentenyl-1-phosphate phosphatase: mtnX (B938_06960).
10. 1,2-Dihydroxy-5-(methylthio)pent-1-en-3-one <=> 4-Methylthio-2-oxobutanoic acid. 1,2-Dihydroxy-5-(methylthio)pent-1-en-3-one + Oxygen <=> 4-Methylthio-2-oxobutanoic acid + Formate (R07364, EC 1.13.11.54). Catalysed by 1,2-dihydroxy-3-keto-5-methylthiopentene dioxygenase: B938_06970.
11. 4-Methylthio-2-oxobutanoic acid => L-Methionine. L-Glutamine + 4-Methylthio-2-oxobutanoic acid <=> 2-Oxoglutaramate + L-Methionine (R12507, EC 2.6.1.117). Catalysed by L-glutamine---4-(methylsulfanyl)-2-oxobutanoate aminotransferase: B938_06950.

[Glycolysis (Embden-Meyerhof pathway), glucose => pyruvate (module M00001, complete in this genome)]
1. alpha-D-Glucose <=> alpha-D-Glucose 6-phosphate. ATP + alpha-D-Glucose <=> ADP + alpha-D-Glucose 6-phosphate (R01786, EC 2.7.1.2). Catalysed by glucokinase: B938_11975.
2. alpha-D-Glucose 6-phosphate <=> D-Fructose 6-phosphate. Reaction R13199 (pgi), as in step 9 of module M00004.
3. D-Fructose 6-phosphate <=> D-Fructose 1,6-bisphosphate. ATP + D-Fructose 6-phosphate <=> ADP + D-Fructose 1,6-bisphosphate (R00756, EC 2.7.1.11). Catalysed by 6-phosphofructokinase 1: B938_13580.
4. D-Fructose 1,6-bisphosphate <=> Glycerone phosphate + D-Glyceraldehyde 3-phosphate (R01068, EC 4.1.2.13). Catalysed by fructose-bisphosphate aldolase, class II: B938_17590.
5. Glycerone phosphate <=> D-Glyceraldehyde 3-phosphate. D-Glyceraldehyde 3-phosphate <=> Glycerone phosphate (R01015, EC 5.3.1.1). Catalysed by triosephosphate isomerase (TIM): tpiA (B938_16025).
6. D-Glyceraldehyde 3-phosphate <=> 3-Phospho-D-glyceroyl phosphate. D-Glyceraldehyde 3-phosphate + Orthophosphate + NAD+ <=> 3-Phospho-D-glyceroyl phosphate + NADH + H+ (R01061, EC 1.2.1.12, 1.2.1.59). Catalysed by glyceraldehyde 3-phosphate dehydrogenase (phosphorylating): B938_16040; glyceraldehyde-3-phosphate dehydrogenase (NAD(P)+) (phosphorylating): B938_13475. Alternatively: D-Glyceraldehyde 3-phosphate + Orthophosphate + NADP+ <=> 3-Phospho-D-glyceroyl phosphate + NADPH + H+ (R01063, EC 1.2.1.59). Catalysed by glyceraldehyde-3-phosphate dehydrogenase (NAD(P)+) (phosphorylating): B938_13475.
7. 3-Phospho-D-glyceroyl phosphate <=> 3-Phospho-D-glycerate. ATP + 3-Phospho-D-glycerate <=> ADP + 3-Phospho-D-glyceroyl phosphate (R01512, EC 2.7.2.3). Catalysed by phosphoglycerate kinase: pgk (B938_16030).
8. 3-Phospho-D-glycerate <=> 2-Phospho-D-glycerate. 2-Phospho-D-glycerate <=> 3-Phospho-D-glycerate (R01518, EC 5.4.2.12). Catalysed by 2,3-bisphosphoglycerate-independent phosphoglycerate mutase: B938_16020.
9. 2-Phospho-D-glycerate <=> Phosphoenolpyruvate. 2-Phospho-D-glycerate <=> Phosphoenolpyruvate + H2O (R00658, EC 4.2.1.11). Catalysed by enolase 1/2/3: eno (B938_16015).
10. Phosphoenolpyruvate <=> Pyruvate. ATP + Pyruvate <=> ADP + Phosphoenolpyruvate (R00200, EC 2.7.1.40). Catalysed by pyruvate kinase: B938_13575.

[Histidine biosynthesis, PRPP => histidine (module M00026, complete in this genome)]
1. 5-Phospho-alpha-D-ribose 1-diphosphate <=> 1-(5-Phospho-D-ribosyl)-ATP. 1-(5-Phospho-D-ribosyl)-ATP + Diphosphate <=> ATP + 5-Phospho-alpha-D-ribose 1-diphosphate (R01071, EC 2.4.2.17). Catalysed by ATP phosphoribosyltransferase: hisG (B938_16505); ATP phosphoribosyltransferase regulatory subunit: hisZ (B938_16510).
2. 1-(5-Phospho-D-ribosyl)-ATP <=> Phosphoribosyl-AMP. 1-(5-Phospho-D-ribosyl)-ATP + H2O <=> Phosphoribosyl-AMP + Diphosphate (R04035, EC 3.6.1.31). Catalysed by phosphoribosyl-AMP cyclohydrolase / phosphoribosyl-ATP pyrophosphohydrolase: B938_16475.
3. Phosphoribosyl-AMP <=> 5-(5-Phospho-D-ribosylaminoformimino)-1-(5-phosphoribosyl)-imidazole-4-carboxamide. Phosphoribosyl-AMP + H2O <=> 5-(5-Phospho-D-ribosylaminoformimino)-1-(5-phosphoribosyl)-imidazole-4-carboxamide (R04037, EC 3.5.4.19). Catalysed by phosphoribosyl-AMP cyclohydrolase / phosphoribosyl-ATP pyrophosphohydrolase: B938_16475.
4. 5-(5-Phospho-D-ribosylaminoformimino)-1-(5-phosphoribosyl)-imidazole-4-carboxamide <=> N-(5'-Phospho-D-1'-ribulosylformimino)-5-amino-1-(5''-phospho-D-ribosyl)-4-imidazolecarboxamide (R04640, EC 5.3.1.16). Catalysed by phosphoribosylformimino-5-aminoimidazole carboxamide ribotide isomerase: B938_16485.
